Cardiolipin Biosynthesis CL(i-13:0/18:2(9Z,11Z)/i-20:0/a-17:0) (SMP0055193, PW056101)

Organism: Homo sapiens
Category: Disease

Description:
Cardiolipin (CL) is an important component of the inner mitochondrial membrane where it constitutes about 20% of the total lipid composition. It is essential for the optimal function of numerous enzymes that are involved in mitochondrial energy metabolism. (Wikipedia) Cardiolipin biosynthesis occurs mainly in the mitochondria, but there also exists an alternative synthesis route for CDP-diacylglycerol that takes place in the endoplasmic reticulum. This second route may supplement this pathway. All membrane-localized enzymes are coloured dark green in the image. First, dihydroxyacetone phosphate (or glycerone phosphate) from glycolysis is used by the cytosolic enzyme glycerol-3-phosphate dehydrogenase [NAD(+)] to synthesize sn-glycerol 3-phosphate. Second, the mitochondrial outer membrane enzyme glycerol-3-phosphate acyltransferase esterifies an acyl-group to the sn-1 position of sn-glycerol 3-phosphate to form 1-acyl-sn-glycerol 3-phosphate (lysophosphatidic acid or LPA). Third, the enzyme 1-acyl-sn-glycerol-3-phosphate acyltransferase converts LPA into phosphatidic acid (PA or 1,2-diacyl-sn-glycerol 3-phosphate) by esterifying an acyl-group to the sn-2 position of the glycerol backbone. PA is then transferred to the inner mitochondrial membrane to continue cardiolipin synthesis. Fourth, magnesium-dependent phosphatidate cytidylyltransferase catalyzes the conversion of PA into CDP-diacylglycerol. Fifth, CDP-diacylglycerol--glycerol-3-phosphate 3-phosphatidyltransferase synthesizes phosphatidylglycerophosphate (PGP). Sixth, phosphatidylglycerophosphatase and protein-tyrosine phosphatase dephosphorylates PGP to form phosphatidylglycerol (PG). Last, cardiolipin synthase catalyzes the synthesis of cardiolipin by transferring a phosphatidyl group from a second CDP-diacylglycerol to PG. It requires a divalent metal cation cofactor. Newly synthesized cardiolipins undergo remodeling, a process carried out by the enzyme tafazzin. A mutated tafazzin gene disrupts this post-synthetic remodeling and causes Barth syndrome (BTHS), an X-linked human disease (PMID: 16973164). BTHS patients seem to lack acyl specificity and consequently, many potential cardiolipin species can exist (PMID: 16226238).

Reactions:
1. NADH + Dihydroxyacetone phosphate + Hydrogen Ion => NAD + Glycerol 3-phosphate; catalyst: Glycerol-3-phosphate dehydrogenase [NAD(+)], cytoplasmic (GPD1)
2. Isotridecanoyl-CoA + Glycerol 3-phosphate => Coenzyme A + LPA(i-13:0/0:0); catalyst: Glycerol-3-phosphate acyltransferase 1, mitochondrial (GPAM)
3. LPA(i-13:0/0:0) + (9Z,11Z)-Octadecadienoyl-CoA => PA(i-13:0/18:2(9Z,11Z)) + Coenzyme A; catalyst: 1-acyl-sn-glycerol-3-phosphate acyltransferase epsilon (AGPAT5)
4. PA(i-13:0/18:2(9Z,11Z)) + Cytidine triphosphate => CDP-DG(i-13:0/18:2(9Z,11Z)) + Pyrophosphate; catalyst: Phosphatidate cytidylyltransferase 2 (CDS2); EC 2.7.7.41
5. CDP-DG(i-13:0/18:2(9Z,11Z)) + Glycerol 3-phosphate => Cytidine monophosphate + PGP(i-13:0/18:2(9Z,11Z)); catalyst: CDP-diacylglycerol--glycerol-3-phosphate 3-phosphatidyltransferase, mitochondrial (PGS1); EC 2.7.8.5
6. Water + PGP(i-13:0/18:2(9Z,11Z)) => PG(i-13:0/18:2(9Z,11Z)) + Phosphate; catalyst: Phosphatidylglycerophosphatase and protein-tyrosine phosphatase 1 (PTPMT1)
7. CDP-DG(i-20:0/a-17:0) + PG(i-13:0/18:2(9Z,11Z)) => Cytidine monophosphate + CL(i-13:0/18:2(9Z,11Z)/i-20:0/a-17:0); catalyst: Cardiolipin synthase (CRLS1)

Linked pathways:
Glycolysis via Dihydroxyacetone phosphate

Proteins:
Phosphatidate cytidylyltransferase 2 (CDS2, O95674); Cardiolipin synthase (CRLS1, Q9UJA2); CDP-diacylglycerol--glycerol-3-phosphate 3-phosphatidyltransferase, mitochondrial (PGS1, Q32NB8); Glycerol-3-phosphate acyltransferase 1, mitochondrial (GPAM, Q9HCL2); Glycerol-3-phosphate dehydrogenase [NAD(+)], cytoplasmic (GPD1, P21695); Phosphatidylglycerophosphatase and protein-tyrosine phosphatase 1 (PTPMT1, Q8WUK0); 1-acyl-sn-glycerol-3-phosphate acyltransferase epsilon (AGPAT5, Q9NUQ2)

Metabolites:
(9Z,11Z)-Octadecadienoyl-CoA; CDP-DG(i-13:0/18:2(9Z,11Z)); CDP-DG(i-20:0/a-17:0); CL(i-13:0/18:2(9Z,11Z)/i-20:0/a-17:0); Coenzyme A; Cytidine monophosphate; Cytidine triphosphate; Dihydroxyacetone phosphate; Glycerol 3-phosphate; Hydrogen Ion; Isotridecanoyl-CoA; LPA(i-13:0/0:0); NAD; NADH; PA(i-13:0/18:2(9Z,11Z)); PG(i-13:0/18:2(9Z,11Z)); PGP(i-13:0/18:2(9Z,11Z)); Phosphate; Pyrophosphate; Water

References:
PMID 16678169, PMID 21173190, PMID 22409430, PMID 18238778, PMID 16460752, PMID 24549054, PMID 7772607, PMID 14702039, PMID 17974005